Transport, Inner Membrane in an organism or community that the file does not name (part 1 of 2)
Subsystem of iUMNK88_1353 (pascalaldo/bigg_models_data), a genome-scale metabolic model of an organism or community that the file does not name. It holds 333 reactions and 244 genes.

reaction | equation | compartment | EC | gene rule | PMID
1,2 diacylglycerol transport via flipping (periplasm to cytoplasm, n-C12:0) | 1,2-Diacyl-sn-glycerol (didodecanoyl, n-C12:0) [periplasm] → 1,2-Diacyl-sn-glycerol (didodecanoyl, n-C12:0) [cytosol] | several | - | - | -
1,2 diacylglycerol transport via flipping (periplasm to cytoplasm, n-C14:0) | 1,2-Diacyl-sn-glycerol (ditetradecanoyl, n-C14:0) [periplasm] → 1,2-Diacyl-sn-glycerol (ditetradecanoyl, n-C14:0) [cytosol] | several | - | - | -
1,2 diacylglycerol transport via flipping (periplasm to cytoplasm, n-C14:1) | 1,2-Diacyl-sn-glycerol (ditetradec-7-enoyl, n-C14:1) [periplasm] → 1,2-Diacyl-sn-glycerol (ditetradec-7-enoyl, n-C14:1) [cytosol] | several | - | - | -
1,2 diacylglycerol transport via flipping (periplasm to cytoplasm, n-C16:0) | 1,2-Diacyl-sn-glycerol (dihexadecanoyl, n-C16:0) [periplasm] → 1,2-Diacyl-sn-glycerol (dihexadecanoyl, n-C16:0) [cytosol] | several | - | - | -
1,2 diacylglycerol transport via flipping (periplasm to cytoplasm, n-C16:1) | 1,2-Diacyl-sn-glycerol (dihexadec-9-enoyl, n-C16:1) [periplasm] → 1,2-Diacyl-sn-glycerol (dihexadec-9-enoyl, n-C16:1) [cytosol] | several | - | - | -
1,2 diacylglycerol transport via flipping (periplasm to cytoplasm, n-C18:0) | 1,2-Diacyl-sn-glycerol (dioctadecanoyl, n-C18:0) [periplasm] → 1,2-Diacyl-sn-glycerol (dioctadecanoyl, n-C18:0) [cytosol] | several | - | - | -
1,2 diacylglycerol transport via flipping (periplasm to cytoplasm, n-C18:1) | 1,2-Diacyl-sn-glycerol (dioctadec-11-enoyl, n-C18:1) [periplasm] → 1,2-Diacyl-sn-glycerol (dioctadec-11-enoyl, n-C18:1) [cytosol] | several | - | - | -
(R)-Propane-1,2-diol facilitated transport (periplasm) | (R)-Propane-1,2-diol [periplasm] ⇌ (R)-Propane-1,2-diol [cytosol] | several | - | - | -
(S)-Propane-1,2-diol facilitated transport (periplasm) | (S)-Propane-1,2-diol [periplasm] ⇌ (S)-Propane-1,2-diol [cytosol] | several | - | - | -
1,4-alpha-D-glucan transport via ABC system (periplasm) | 1,4-alpha-D-glucan [periplasm] + ATP [cytosol] + H2O [cytosol] → 1,4-alpha-D-glucan [cytosol] + ADP [cytosol] + H+ [cytosol] + Phosphate [cytosol] | several | - | UMNK88_4888 and UMNK88_4887 and UMNK88_4886 and UMNK88_4889 | -
2,3-diaminopropionate transport in via proton symport | 2,3-diaminopropionate [periplasm] + H+ [periplasm] → 2,3-diaminopropionate [cytosol] + H+ [cytosol] | several | - | - | -
2-Acyl-sn-glycero-3-phosphatidate (n-C12:0) transporter via facilitated diffusion (periplasm) | 2-dodecanoyl-sn-glycerol 3-phosphate [periplasm] → 2-dodecanoyl-sn-glycerol 3-phosphate [cytosol] | several | - | UMNK88_3520 | -
2-Acyl-sn-glycero-3-phosphatidate (n-C14:0) transporter via facilitated diffusion (periplasm) | 2-tetradecanoyl-sn-glycerol 3-phosphate [periplasm] → 2-tetradecanoyl-sn-glycerol 3-phosphate [cytosol] | several | - | UMNK88_3520 | -
2-Acyl-sn-glycero-3-phosphatidate (n-C14:1) transporter via facilitated diffusion (periplasm) | 2-tetradec-7-enoyl-sn-glycerol 3-phosphate [periplasm] → 2-tetradec-7-enoyl-sn-glycerol 3-phosphate [cytosol] | several | - | UMNK88_3520 | -
2-Acyl-sn-glycero-3-phosphatidate (n-C16:0) transporter via facilitated diffusion (periplasm) | 2-hexadecanoyl-sn-glycerol 3-phosphate [periplasm] → 2-hexadecanoyl-sn-glycerol 3-phosphate [cytosol] | several | - | UMNK88_3520 | -
2-Acyl-sn-glycero-3-phosphatidate (n-C16:1) transporter via facilitated diffusion (periplasm) | 2-hexadec-9-enoyl-sn-glycerol 3-phosphate [periplasm] → 2-hexadec-9-enoyl-sn-glycerol 3-phosphate [cytosol] | several | - | UMNK88_3520 | -
2-Acyl-sn-glycero-3-phosphatidate (n-C18:0) transporter via facilitated diffusion (periplasm) | 2-octadecanoyl-sn-glycerol 3-phosphate [periplasm] → 2-octadecanoyl-sn-glycerol 3-phosphate [cytosol] | several | - | UMNK88_3520 | -
2-Acyl-sn-glycero-3-phosphatidate (n-C18:1) transporter via facilitated diffusion (periplasm) | 2-octadec-11-enoyl-sn-glycerol 3-phosphate [periplasm] → 2-octadec-11-enoyl-sn-glycerol 3-phosphate [cytosol] | several | - | UMNK88_3520 | -
2-Acyl-sn-glycero-3-phosphoethanolamine (n-C12:0) transporter via facilitated diffusion (periplasm) | 2-Acyl-sn-glycero-3-phosphoethanolamine (n-C12:0) [periplasm] → 2-Acyl-sn-glycero-3-phosphoethanolamine (n-C12:0) [cytosol] | several | - | UMNK88_3520 | -
2-Acyl-sn-glycero-3-phosphoethanolamine (n-C14:0) transporter via facilitated diffusion (periplasm) | 2-Acyl-sn-glycero-3-phosphoethanolamine (n-C14:0) [periplasm] → 2-Acyl-sn-glycero-3-phosphoethanolamine (n-C14:0) [cytosol] | several | - | UMNK88_3520 | -
2-Acyl-sn-glycero-3-phosphoethanolamine (n-C14:1) transporter via facilitated diffusion (periplasm) | 2-Acyl-sn-glycero-3-phosphoethanolamine (n-C14:1) [periplasm] → 2-Acyl-sn-glycero-3-phosphoethanolamine (n-C14:1) [cytosol] | several | - | UMNK88_3520 | -
2-Acyl-sn-glycero-3-phosphoethanolamine (n-C16:0) transporter via facilitated diffusion (periplasm) | 2-Acyl-sn-glycero-3-phosphoethanolamine (n-C16:0) [periplasm] → 2-Acyl-sn-glycero-3-phosphoethanolamine (n-C16:0) [cytosol] | several | - | UMNK88_3520 | -
2-Acyl-sn-glycero-3-phosphoethanolamine (n-C16:1) transporter via facilitated diffusion (periplasm) | 2-Acyl-sn-glycero-3-phosphoethanolamine (n-C16:1) [periplasm] → 2-Acyl-sn-glycero-3-phosphoethanolamine (n-C16:1) [cytosol] | several | - | UMNK88_3520 | -
2-Acyl-sn-glycero-3-phosphoethanolamine (n-C18:0) transporter via facilitated diffusion (periplasm) | 2-Acyl-sn-glycero-3-phosphoethanolamine (n-C18:0) [periplasm] → 2-Acyl-sn-glycero-3-phosphoethanolamine (n-C18:0) [cytosol] | several | - | UMNK88_3520 | -
2-Acyl-sn-glycero-3-phosphoethanolamine (n-C18:1) transporter via facilitated diffusion (periplasm) | 2-Acyl-sn-glycero-3-phosphoethanolamine (n-C18:1) [periplasm] → 2-Acyl-sn-glycero-3-phosphoethanolamine (n-C18:1) [cytosol] | several | - | UMNK88_3520 | -
2-Acyl-sn-glycero-3-phosphoglycerol (n-C12:0) transporter via facilitated diffusion (periplasm) | 2-Acyl-sn-glycero-3-phosphoglycerol (n-C12:0) [periplasm] → 2-Acyl-sn-glycero-3-phosphoglycerol (n-C12:0) [cytosol] | several | - | UMNK88_3520 | -
2-Acyl-sn-glycero-3-phosphoglycerol (n-C14:0) transporter via facilitated diffusion (periplasm) | 2-Acyl-sn-glycero-3-phosphoglycerol (n-C14:0) [periplasm] → 2-Acyl-sn-glycero-3-phosphoglycerol (n-C14:0) [cytosol] | several | - | UMNK88_3520 | -
2-Acyl-sn-glycero-3-phosphoglycerol (n-C14:1) transporter via facilitated diffusion (periplasm) | 2-Acyl-sn-glycero-3-phosphoglycerol (n-C14:1) [periplasm] → 2-Acyl-sn-glycero-3-phosphoglycerol (n-C14:1) [cytosol] | several | - | UMNK88_3520 | -
2-Acyl-sn-glycero-3-phosphoglycerol (n-C16:0) transporter via facilitated diffusion (periplasm) | 2-Acyl-sn-glycero-3-phosphoglycerol (n-C16:0) [periplasm] → 2-Acyl-sn-glycero-3-phosphoglycerol (n-C16:0) [cytosol] | several | - | UMNK88_3520 | -
2-Acyl-sn-glycero-3-phosphoglycerol (n-C16:1) transporter via facilitated diffusion (periplasm) | 2-Acyl-sn-glycero-3-phosphoglycerol (n-C16:1) [periplasm] → 2-Acyl-sn-glycero-3-phosphoglycerol (n-C16:1) [cytosol] | several | - | UMNK88_3520 | -
2-Acyl-sn-glycero-3-phosphoglycerol (n-C18:0) transporter via facilitated diffusion (periplasm) | 2-Acyl-sn-glycero-3-phosphoglycerol (n-C18:0) [periplasm] → 2-Acyl-sn-glycero-3-phosphoglycerol (n-C18:0) [cytosol] | several | - | UMNK88_3520 | -
2-Acyl-sn-glycero-3-phosphoglycerol (n-C18:1) transporter via facilitated diffusion (periplasm) | 2-Acyl-sn-glycero-3-phosphoglycerol (n-C18:1) [periplasm] → 2-Acyl-sn-glycero-3-phosphoglycerol (n-C18:1) [cytosol] | several | - | UMNK88_3520 | -
3-hydroxypropionate transport via proton symport (periplasm) | H+ [cytosol] + 3-Hydroxypropanoate [cytosol] → H+ [periplasm] + 3-Hydroxypropanoate [periplasm] | several | - | - | -
5-Methylthio-D-ribose transport via proton symport (periplasm) | H+ [cytosol] + 5-Methylthio-D-ribose [cytosol] → H+ [periplasm] + 5-Methylthio-D-ribose [periplasm] | several | - | - | -
acetoacetate transport via proton symport  (periplasm) | H+ [periplasm] + Acetoacetate [periplasm] ⇌ Acetoacetate [cytosol] + H+ [cytosol] | several | - | UMNK88_2772 | -
acetaldehyde reversible transport (periplasm) | Acetaldehyde [periplasm] ⇌ Acetaldehyde [cytosol] | several | - | none (spontaneous) | -
N-Acetyl-D-glucosamine transport via PEP:Pyr PTS  (periplasm) | N-Acetyl-D-glucosamine [periplasm] + Phosphoenolpyruvate [cytosol] → Pyruvate [cytosol] + N-Acetyl-D-glucosamine 6-phosphate [cytosol] | several | - | (UMNK88_3019 and UMNK88_1371 and UMNK88_3017 and UMNK88_3018) or (UMNK88_715 and UMNK88_3017 and UMNK88_3018) | -
pyruvate reversible transport via proton symport (periplasm) | H+ [periplasm] + Pyruvate [periplasm] ⇌ H+ [cytosol] + Pyruvate [cytosol] | several | - | - | -
N-acetyl-D-mannosamine transport via PTS  (periplasm) | Phosphoenolpyruvate [cytosol] + N-Acetyl-D-mannosamine [periplasm] → N-Acetyl-D-mannosamine 6-phosphate [cytosol] + Pyruvate [cytosol] | several | - | UMNK88_2287 and UMNK88_2288 and UMNK88_2289 and UMNK88_3017 and UMNK88_3018 | -
N-acetylmuramate transport via PEP:Pyr PTS (periplasm) | N-Acetylmuramate [periplasm] + Phosphoenolpyruvate [cytosol] → N-acetylmuramate 6-phosphate [cytosol] + Pyruvate [cytosol] | several | - | UMNK88_3019 and UMNK88_3032 and UMNK88_3017 and UMNK88_3018 | -
N-acetylneuraminate proton symport (periplasm) | H+ [periplasm] + N-Acetylneuraminate [periplasm] → N-Acetylneuraminate [cytosol] + H+ [cytosol] | several | - | UMNK88_3985 | -
O-Acetyl-L-serine export via facilitated transport | O-Acetyl-L-serine [cytosol] → O-Acetyl-L-serine [periplasm] | several | - | UMNK88_3231 or UMNK88_1960 | -
acetate reversible transport via proton symport (periplasm) | H+ [periplasm] + Acetate [periplasm] ⇌ Acetate [cytosol] + H+ [cytosol] | several | - | - | -
Na+/Acetate symport (periplasm) | Acetate [periplasm] + Sodium [periplasm] → Acetate [cytosol] + Sodium [cytosol] | several | - | UMNK88_4927 | -
adenine transport via proton symport (reversible) (periplasm) | H+ [periplasm] + Adenine [periplasm] ⇌ Adenine [cytosol] + H+ [cytosol] | several | - | UMNK88_4459 or UMNK88_4473 | -
adenosine transport in via proton symport (periplasm) | Adenosine [periplasm] + H+ [periplasm] → Adenosine [cytosol] + H+ [cytosol] | several | - | UMNK88_3663 or UMNK88_2992 | -
adenosine transport in via proton symport, reversible (periplasm) | Adenosine [periplasm] + H+ [periplasm] ⇌ Adenosine [cytosol] + H+ [cytosol] | several | - | UMNK88_3007 | -
Adenosylcobalamin transport via ABC system (periplasm) | ATP [cytosol] + H2O [cytosol] + Adenosylcobalamin [periplasm] → Adenosylcobalamin [cytosol] + Phosphate [cytosol] + ADP [cytosol] + H+ [cytosol] | several | - | UMNK88_2174 and UMNK88_2172 and UMNK88_162 | -
2-oxoglutarate reversible transport via symport (periplasm) | 2-Oxoglutarate [periplasm] + H+ [periplasm] ⇌ 2-Oxoglutarate [cytosol] + H+ [cytosol] | several | - | UMNK88_3239 | -
D-alanyl-D-alanine (DalaDala) transport via ABC system (periplasm) | D-Alanyl-D-alanine [periplasm] + ATP [cytosol] + H2O [cytosol] → H+ [cytosol] + D-Alanyl-D-alanine [cytosol] + ADP [cytosol] + Phosphate [cytosol] | several | - | (UMNK88_1892 and UMNK88_1891 and UMNK88_1890 and UMNK88_1889 and UMNK88_1888) or (UMNK88_4326 and UMNK88_4324 and UMNK88_4323 and UMNK88_4322 and UMNK88_4321) | -
L-alanine transport via ABC system (periplasm) | ATP [cytosol] + L-Alanine [periplasm] + H2O [cytosol] → L-Alanine [cytosol] + Phosphate [cytosol] + ADP [cytosol] + H+ [cytosol] | several | - | UMNK88_4223 and UMNK88_4224 and UMNK88_4226 and UMNK88_4230 and UMNK88_4225 | -
L-alanine reversible transport via proton symport (periplasm) | H+ [periplasm] + L-Alanine [periplasm] ⇌ L-Alanine [cytosol] + H+ [cytosol] | several | - | - | -
L-alanine transport in via proton symport (periplasm) | H+ [periplasm] + L-Alanine [periplasm] → L-Alanine [cytosol] + H+ [cytosol] | several | - | UMNK88_5155 | -
L-alanine transport in via sodium symport (periplasm) | Sodium [periplasm] + L-Alanine [periplasm] → L-Alanine [cytosol] + Sodium [cytosol] | several | - | UMNK88_6 | -
allantoin transport in via proton symport (periplasm) | H+ [periplasm] + Allantoin [periplasm] ⇌ Allantoin [cytosol] + H+ [cytosol] | several | - | UMNK88_561 | -
D-allose transport via ABC system (periplasm) | ATP [cytosol] + H2O [cytosol] + D-Allose [periplasm] → ADP [cytosol] + D-Allose [cytosol] + H+ [cytosol] + Phosphate [cytosol] | several | - | UMNK88_4952 and UMNK88_4953 and UMNK88_4951 | -
aerobactin transport via ABC system (periplasm) | Aerobactin [periplasm] + ATP [cytosol] + H2O [cytosol] → Aerobactin [cytosol] + ADP [cytosol] + H+ [cytosol] + Phosphate [cytosol] | several | - | UMNK88_157 and UMNK88_155 and UMNK88_156 | -
arbutin transport via PEP:Pyr PTS (periplasm) | Phosphoenolpyruvate [cytosol] + Arbutin [periplasm] → Pyruvate [cytosol] + Arbutin 6-phosphate [cytosol] | several | - | (bglF and UMNK88_3017 and UMNK88_3018) or (UMNK88_3388 and UMNK88_3017 and UMNK88_3018) | -
L-ascorbate transport via PEP:Pyr PTS (periplasm) | Phosphoenolpyruvate [cytosol] + L-Ascorbate [periplasm] → Pyruvate [cytosol] + L-ascorbate-6-phosphate [cytosol] | several | - | UMNK88_3017 and UMNK88_3018 and UMNK88_5142 and UMNK88_5141 and UMNK88_5140 | -
L-asparagine transport via ABC system (periplasm) | L-Asparagine [periplasm] + ATP [cytosol] + H2O [cytosol] → L-Asparagine [cytosol] + Phosphate [cytosol] + ADP [cytosol] + H+ [cytosol] | several | - | - | -
L-asparagine reversible transport via proton symport (periplasm) | H+ [periplasm] + L-Asparagine [periplasm] ⇌ L-Asparagine [cytosol] + H+ [cytosol] | several | - | UMNK88_1857 | -
arsenite efflux via ATP hydrolysis (periplasm) | arsenite [cytosol] + ATP [cytosol] + H2O [cytosol] → arsenite [periplasm] + Phosphate [cytosol] + ADP [cytosol] + H+ [cytosol] | several | 3.6.3.16 | UMNK88_4279 | -
L-aspartate transport via ABC system (periplasm) | L-Aspartate [periplasm] + ATP [cytosol] + H2O [cytosol] → H+ [cytosol] + ADP [cytosol] + L-Aspartate [cytosol] + Phosphate [cytosol] | several | 3.6.3.21 | UMNK88_692 and UMNK88_691 and UMNK88_690 and UMNK88_689 | -
L-aspartate transport in via proton symport (periplasm) reversible | H+ [periplasm] + L-Aspartate [periplasm] ⇌ H+ [cytosol] + L-Aspartate [cytosol] | several | - | - | -
succinate:aspartate antiporter (periplasm) | L-Aspartate [periplasm] + Succinate [cytosol] ⇌ Succinate [periplasm] + L-Aspartate [cytosol] | several | - | UMNK88_5076 or UMNK88_4987 or UMNK88_657 | - Closed in the default model.
succinate transport via proton symport (2 H) (periplasm) | 2 H+ [periplasm] + Succinate [periplasm] → Succinate [cytosol] + 2 H+ [cytosol] | several | - | UMNK88_4307 | -
Citrate transport via succinate antiport (periplasm) | Succinate [cytosol] + Citrate [periplasm] → Citrate [cytosol] + Succinate [periplasm] | several | - | UMNK88_648 | -
citrate transport out via proton antiport (periplasm) | H+ [periplasm] + Citrate [cytosol] → H+ [cytosol] + Citrate [periplasm] | several | - | - | -
Succintate transport via proton symport (3 H) (periplasm) | 3 H+ [periplasm] + Succinate [periplasm] → Succinate [cytosol] + 3 H+ [cytosol] | several | - | UMNK88_4987 or UMNK88_5076 | -
succinate transport out via proton antiport (periplasm) | H+ [periplasm] + Succinate [cytosol] → H+ [cytosol] + Succinate [periplasm] | several | - | - | -
succinate:fumarate antiporter (periplasm) | Fumarate [periplasm] + Succinate [cytosol] ⇌ Fumarate [cytosol] + Succinate [periplasm] | several | - | UMNK88_4987 or UMNK88_657 or UMNK88_5076 | - Closed in the default model.
succinate:malate antiporter (periplasm) | L-Malate [periplasm] + Succinate [cytosol] ⇌ L-Malate [cytosol] + Succinate [periplasm] | several | - | UMNK88_5076 or UMNK88_4987 or UMNK88_657 | - Closed in the default model.
L-malate transport out via proton antiport (periplasm) | H+ [periplasm] + L-Malate [cytosol] → L-Malate [periplasm] + H+ [cytosol] | several | - | - | -
Malate transport via proton symport (2 H) (periplasm) | 2 H+ [periplasm] + L-Malate [periplasm] → L-Malate [cytosol] + 2 H+ [cytosol] | several | - | UMNK88_4307 | -
Malate transport via proton symport (3 H) (periplasm) | 3 H+ [periplasm] + L-Malate [periplasm] → L-Malate [cytosol] + 3 H+ [cytosol] | several | - | UMNK88_4987 or UMNK88_5076 | -
succinate:D-tartrate antiporter (periplasm) | D-tartrate [periplasm] + Succinate [cytosol] ⇌ D-tartrate [cytosol] + Succinate [periplasm] | several | - | UMNK88_4987 | - Closed in the default model.
Tartrate/succinate antiporter (periplasm) | L-tartrate [periplasm] + Succinate [cytosol] ⇌ L-tartrate [cytosol] + Succinate [periplasm] | several | - | UMNK88_3815 | -
Aspartate transport via proton symport (2 H) (periplasm) | 2 H+ [periplasm] + L-Aspartate [periplasm] → 2 H+ [cytosol] + L-Aspartate [cytosol] | several | - | UMNK88_4307 | -
L-asparate transport via proton symport (3 H) (periplasm) | 3 H+ [periplasm] + L-Aspartate [periplasm] → 3 H+ [cytosol] + L-Aspartate [cytosol] | several | - | UMNK88_5076 or UMNK88_4987 | -
L-aspartate transport in via proton symport (periplasm) | H+ [periplasm] + L-Aspartate [periplasm] → H+ [cytosol] + L-Aspartate [cytosol] | several | - | UMNK88_4939 | -
beta-alanine transport in via proton symport (periplasm) | H+ [periplasm] + beta-Alanine [periplasm] → beta-Alanine [cytosol] + H+ [cytosol] | several | - | UMNK88_5155 | -
Biotin transport via proton symport (periplasm) | Biotin [periplasm] + H+ [periplasm] → Biotin [cytosol] + H+ [cytosol] | several | - | - | -
butanesulfonate transport via ABC system (periplasm) | butanesulfonate [periplasm] + ATP [cytosol] + H2O [cytosol] → butanesulfonate [cytosol] + ADP [cytosol] + H+ [cytosol] + Phosphate [cytosol] | several | - | (UMNK88_1091 and UMNK88_1088 and UMNK88_1089) or (UMNK88_415 and UMNK88_416 and UMNK88_417) | -
Butyrate transport via proton symport, reversible (periplasm) | H+ [periplasm] + Butyrate (n-C4:0) [periplasm] ⇌ Butyrate (n-C4:0) [cytosol] + H+ [cytosol] | several | - | UMNK88_2772 | -
Cobinamide transport via ABC system (uptake, periplasm) | Cobinamide [periplasm] + ATP [cytosol] + H2O [cytosol] → Cobinamide [cytosol] + H+ [cytosol] + ADP [cytosol] + Phosphate [cytosol] | several | 3.6.3.33 | UMNK88_2174 and UMNK88_2172 and UMNK88_162 | -
Cob(1)alamin transport via ABC system (periplasm) | Cob(I)alamin [periplasm] + ATP [cytosol] + H2O [cytosol] → Cob(I)alamin [cytosol] + ADP [cytosol] + H+ [cytosol] + Phosphate [cytosol] | several | 3.6.3.33 | UMNK88_2174 and UMNK88_2172 and UMNK88_162 | -
L-Cysteinylglycine (Cys-Gly) transport via ABC system (periplasm) | ATP [cytosol] + H2O [cytosol] + Cys-Gly [periplasm] → H+ [cytosol] + ADP [cytosol] + Cys-Gly [cytosol] + Phosphate [cytosol] | several | - | UMNK88_4326 and UMNK88_4324 and UMNK88_4323 and UMNK88_4322 and UMNK88_4321 | -
choline transport via ABC system (periplasm) | ATP [cytosol] + Choline [periplasm] + H2O [cytosol] → Choline [cytosol] + ADP [cytosol] + H+ [cytosol] + Phosphate [cytosol] | several | - | UMNK88_2671 and UMNK88_2672 and UMNK88_2673 and UMNK88_2674 | -
choline transport via proton symport (periplasm) | H+ [periplasm] + Choline [periplasm] → Choline [cytosol] + H+ [cytosol] | several | - | UMNK88_361 or yeaV | -
chitobiose transport via PEP:Pyr PTS (periplasm) | Phosphoenolpyruvate [cytosol] + N,N'-diacetylchitobiose [periplasm] → diacetylchitobiose-6-phosphate [cytosol] + Pyruvate [cytosol] | several | - | UMNK88_3018 | -
CO2 transporter via diffusion (periplasm) | CO2 [periplasm] ⇌ CO2 [cytosol] | several | - | none (spontaneous) | -
coprogen transport via ABC system (periplasm) | coprogen [periplasm] + ATP [cytosol] + H2O [cytosol] → coprogen [cytosol] + ADP [cytosol] + H+ [cytosol] + Phosphate [cytosol] | several | - | UMNK88_157 and UMNK88_155 and UMNK88_156 | -
L-carnitine transport via ABC system (periplasm) | L-Carnitine [periplasm] + ATP [cytosol] + H2O [cytosol] → L-Carnitine [cytosol] + ADP [cytosol] + H+ [cytosol] + Phosphate [cytosol] | several | - | UMNK88_3346 and UMNK88_3347 and UMNK88_3348 | -
L-carnitine outward transport (H+ antiport) | L-Carnitine [periplasm] + H+ [periplasm] ⇌ L-Carnitine [cytosol] + H+ [cytosol] | several | - | UMNK88_4975 | -
Carnitine/butyrobetaine antiporter (periplasm) | L-Carnitine [periplasm] + gamma-butyrobetaine [cytosol] → gamma-butyrobetaine [periplasm] + L-Carnitine [cytosol] | several | - | UMNK88_40 | -
cytosine transport in via proton symport (periplasm) | H+ [periplasm] + Cytosine [periplasm] → Cytosine [cytosol] + H+ [cytosol] | several | - | UMNK88_385 | -
crotonobetaine transport via ABC system (periplasm) | ATP [cytosol] + H2O [cytosol] + crotonobetaine [periplasm] → crotonobetaine [cytosol] + ADP [cytosol] + H+ [cytosol] + Phosphate [cytosol] | several | - | UMNK88_3346 and UMNK88_3347 and UMNK88_3348 | -
cronobetaine outward transport (H+ antiport) | H+ [periplasm] + crotonobetaine [periplasm] ⇌ crotonobetaine [cytosol] + H+ [cytosol] | several | - | UMNK88_4975 | -
Cyanate transport via proton symport (periplasm) | H+ [periplasm] + Cyanate [periplasm] → Cyanate [cytosol] + H+ [cytosol] | several | - | UMNK88_390 | -
D-cysteine uptake via ABC system (periplasm) | D-Cysteine [periplasm] + ATP [cytosol] + H2O [cytosol] → D-Cysteine [cytosol] + ADP [cytosol] + H+ [cytosol] + Phosphate [cytosol] | several | - | - | -
cytidine transport in via proton symport (periplasm) | H+ [periplasm] + Cytidine [periplasm] → Cytidine [cytosol] + H+ [cytosol] | several | - | UMNK88_2992 or UMNK88_3663 | -
cytidine transport in via proton symport, reversible (periplasm) | Cytidine [periplasm] + H+ [periplasm] ⇌ H+ [cytosol] + Cytidine [cytosol] | several | - | UMNK88_3007 | -
D-lactate transport via proton symport (periplasm) | H+ [periplasm] + D-Lactate [periplasm] ⇌ D-Lactate [cytosol] + H+ [cytosol] | several | - | UMNK88_3724 | -
deoxyadenosine transport in via proton symport (periplasm) | Deoxyadenosine [periplasm] + H+ [periplasm] → Deoxyadenosine [cytosol] + H+ [cytosol] | several | - | UMNK88_3663 or UMNK88_2992 | -
D-alanine transport in via proton symport (periplasm) | H+ [periplasm] + D-Alanine [periplasm] → D-Alanine [cytosol] + H+ [cytosol] | several | - | UMNK88_5155 | -
M-diaminopimelic acid ABC transport (periplasm) | ATP [cytosol] + meso-2,6-Diaminoheptanedioate [periplasm] + H2O [cytosol] → H+ [cytosol] + ADP [cytosol] + meso-2,6-Diaminoheptanedioate [cytosol] + Phosphate [cytosol] | several | - | - | -
deoxycytidine transport in via proton symport (periplasm) | Deoxycytidine [periplasm] + H+ [periplasm] → Deoxycytidine [cytosol] + H+ [cytosol] | several | - | UMNK88_2992 or UMNK88_3663 | -
2-dehydro-3-deoxy-D-gluconate transport via proton symport, reversible (periplasm) | H+ [periplasm] + 2-Dehydro-3-deoxy-D-gluconate [periplasm] ⇌ 2-Dehydro-3-deoxy-D-gluconate [cytosol] + H+ [cytosol] | several | - | UMNK88_4747 | -
deoxyguanosine transport in via proton symport (periplasm) | H+ [periplasm] + Deoxyguanosine [periplasm] → H+ [cytosol] + Deoxyguanosine [cytosol] | several | - | UMNK88_3663 | -
Dihydroxyacetone transport via facilitated diffusion (periplasm) | Dihydroxyacetone [periplasm] ⇌ Dihydroxyacetone [cytosol] | several | - | - | -
deoxyinosine transport in via proton symport (periplasm) | H+ [periplasm] + Deoxyinosine [periplasm] → Deoxyinosine [cytosol] + H+ [cytosol] | several | - | UMNK88_3663 | -
Dimethyl sulfoxide transport via diffusion (periplasm) | Dimethyl sulfoxide [periplasm] ⇌ Dimethyl sulfoxide [cytosol] | several | - | none (spontaneous) | -
D-serine transport in via proton symport (periplasm) | D-Serine [periplasm] + H+ [periplasm] → H+ [cytosol] + D-Serine [cytosol] | several | - | UMNK88_5155 | -
deoxyuridine transport in via proton symport (periplasm) | H+ [periplasm] + Deoxyuridine [periplasm] → Deoxyuridine [cytosol] + H+ [cytosol] | several | - | UMNK88_3663 or UMNK88_2992 | -
ethanolamine transport in via proton symport | Ethanolamine [periplasm] + H+ [periplasm] → Ethanolamine [cytosol] + H+ [cytosol] | several | - | - | -
ethanesulfonate transport via ABC system (periplasm) | ethanesulfonate [periplasm] + ATP [cytosol] + H2O [cytosol] → ethanesulfonate [cytosol] + ADP [cytosol] + H+ [cytosol] + Phosphate [cytosol] | several | - | UMNK88_1091 and UMNK88_1088 and UMNK88_1089 | -
ethanol reversible transport via diffusion (periplasm) | Ethanol [periplasm] ⇌ Ethanol [cytosol] | several | - | none (spontaneous) | -
Fructose-6-phosphate transport via phosphate antiport (periplasm) | D-Fructose 6-phosphate [periplasm] + 2 Phosphate [cytosol] → 2 Phosphate [periplasm] + D-Fructose 6-phosphate [cytosol] | several | - | UMNK88_4475 | -
formaldehyde transport via diffusion (periplasm) | Formaldehyde [periplasm] ⇌ Formaldehyde [cytosol] | several | - | none (spontaneous) | -
enterochelin transport (secretion) | H+ [periplasm] + Enterochelin [cytosol] → Enterochelin [periplasm] + H+ [cytosol] | several | - | UMNK88_624 | -
Fructoselysine transport via proton symport (periplasm) | H+ [periplasm] + fructoselysine [periplasm] → H+ [cytosol] + fructoselysine [cytosol] | several | - | UMNK88_4136 | -
D-fructuronate transport via proton symport, reversible (periplasm) | H+ [periplasm] + D-Fructuronate [periplasm] ⇌ H+ [cytosol] + D-Fructuronate [cytosol] | several | - | UMNK88_5241 | -
Fructose transport via PEP:Pyr PTS (f6p generating) (periplasm) | Phosphoenolpyruvate [cytosol] + D-Fructose [periplasm] → D-Fructose 6-phosphate [cytosol] + Pyruvate [cytosol] | several | - | UMNK88_2287 and UMNK88_2288 and UMNK88_2289 and UMNK88_3017 and UMNK88_3018 | -
D-fructose transport via PEP:Pyr PTS (periplasm) | Phosphoenolpyruvate [cytosol] + D-Fructose [periplasm] → Pyruvate [cytosol] + D-Fructose 1-phosphate [cytosol] | several | - | UMNK88_2712 and UMNK88_2714 and UMNK88_3017 and UMNK88_3018 | -
L-fucose transport via proton symport (periplasm) | H+ [periplasm] + L-Fucose [periplasm] ⇌ L-Fucose [cytosol] + H+ [cytosol] | several | - | UMNK88_3486 | -
Fumarate transport via proton symport (2 H) (periplasm) | Fumarate [periplasm] + 2 H+ [periplasm] → Fumarate [cytosol] + 2 H+ [cytosol] | several | - | UMNK88_4307 | -
Fumarate transport via proton symport (3 H) (periplasm) | Fumarate [periplasm] + 3 H+ [periplasm] → Fumarate [cytosol] + 3 H+ [cytosol] | several | - | UMNK88_5076 or UMNK88_4987 or UMNK88_657 | -
sn-glycerol-3-phosphocholine transport via ABC system (periplasm) | sn-Glycero-3-phosphocholine [periplasm] + ATP [cytosol] + H2O [cytosol] → sn-Glycero-3-phosphocholine [cytosol] + Phosphate [cytosol] + ADP [cytosol] + H+ [cytosol] | several | - | UMNK88_4220 and UMNK88_4221 and UMNK88_4218 and UMNK88_4219 | -
sn-glycerol-3-phosphoethanolamine transport via ABC system (periplasm) | sn-Glycero-3-phosphoethanolamine [periplasm] + ATP [cytosol] + H2O [cytosol] → sn-Glycero-3-phosphoethanolamine [cytosol] + ADP [cytosol] + H+ [cytosol] + Phosphate [cytosol] | several | - | UMNK88_4220 and UMNK88_4221 and UMNK88_4218 and UMNK88_4219 | -
sn-glycerol-3-phosphoglycerol transport via ABC system (periplasm) | ATP [cytosol] + H2O [cytosol] + Glycerophosphoglycerol [periplasm] → Glycerophosphoglycerol [cytosol] + ADP [cytosol] + H+ [cytosol] + Phosphate [cytosol] | several | - | UMNK88_4220 and UMNK88_4221 and UMNK88_4218 and UMNK88_4219 | -
sn-glycerol-3-phosphoethanolamine transport via ABC system (periplasm) | sn-Glycero-3-phospho-1-inositol [periplasm] + ATP [cytosol] + H2O [cytosol] → H+ [cytosol] + ADP [cytosol] + sn-Glycero-3-phospho-1-inositol [cytosol] + Phosphate [cytosol] | several | - | UMNK88_4220 and UMNK88_4221 and UMNK88_4218 and UMNK88_4219 | -
sn-glycerol-3-phosphoserine transport via ABC system (periplasm) | ATP [cytosol] + Glycerophosphoserine [periplasm] + H2O [cytosol] → Glycerophosphoserine [cytosol] + ADP [cytosol] + H+ [cytosol] + Phosphate [cytosol] | several | - | UMNK88_4220 and UMNK88_4221 and UMNK88_4218 and UMNK88_4219 | -
Glucose-6-phosphate transport via phosphate antiport (periplasm) | D-Glucose 6-phosphate [periplasm] + 2 Phosphate [cytosol] → D-Glucose 6-phosphate [cytosol] + 2 Phosphate [periplasm] | several | - | UMNK88_4475 | -
L-galactonate transport via proton symport (periplasm) | L-Galactonate [periplasm] + H+ [periplasm] → L-Galactonate [cytosol] + H+ [cytosol] | several | - | UMNK88_5271 | -
D-galactonate transport via proton symport (periplasm) | D-Galactonate [periplasm] + H+ [periplasm] → H+ [cytosol] + D-Galactonate [cytosol] | several | - | UMNK88_4500 | -
D-galactarte transport via proton symport, reversible (periplasm) | H+ [periplasm] + D-Galactarate [periplasm] ⇌ D-Galactarate [cytosol] + H+ [cytosol] | several | - | UMNK88_3472 or UMNK88_3883 | -
D-galacturonate transport via proton symport, reversible (periplasm) | H+ [periplasm] + D-Galacturonate [periplasm] ⇌ D-Galacturonate [cytosol] + H+ [cytosol] | several | - | UMNK88_3849 | -
D-galactose transport via ABC system (periplasm) | ATP [cytosol] + D-Galactose [periplasm] + H2O [cytosol] → ADP [cytosol] + D-Galactose [cytosol] + H+ [cytosol] + Phosphate [cytosol] | several | 3.6.3.17 | (UMNK88_2694 and UMNK88_2695 and UMNK88_2693) or (UMNK88_5177 and UMNK88_5174 and UMNK88_5175 and UMNK88_5176) | -
D-galactose transport in via proton symport (periplasm) | H+ [periplasm] + D-Galactose [periplasm] → D-Galactose [cytosol] + H+ [cytosol] | several | - | UMNK88_3639 | -
D-Glucosamine 6-phosphate transport via phosphate antiport (periplasm) | D-Glucosamine 6-phosphate [periplasm] + 2 Phosphate [cytosol] → 2 Phosphate [periplasm] + D-Glucosamine 6-phosphate [cytosol] | several | - | UMNK88_4475 | -
D-glucosamine transport via PEP:Pyr PTS (periplasm) | D-Glucosamine [periplasm] + Phosphoenolpyruvate [cytosol] → Pyruvate [cytosol] + D-Glucosamine 6-phosphate [cytosol] | several | - | UMNK88_2287 and UMNK88_2288 and UMNK88_2289 and UMNK88_3017 and UMNK88_3018 | -
D-gluconate transport via proton symport, reversible (periplasm) | H+ [periplasm] + D-Gluconate [periplasm] ⇌ H+ [cytosol] + D-Gluconate [cytosol] | several | - | UMNK88_5241 or UMNK88_4205 or UMNK88_4183 | -
D-glucarate transport via proton symport, reversible (periplasm) | H+ [periplasm] + D-Glucarate [periplasm] ⇌ D-Glucarate [cytosol] + H+ [cytosol] | several | - | UMNK88_3883 or UMNK88_3472 | -
D-glucuronate transport via proton symport, reversible (periplasm) | H+ [periplasm] + D-Glucuronate [periplasm] ⇌ D-Glucuronate [cytosol] + H+ [cytosol] | several | - | UMNK88_4747 or UMNK88_3849 | -
D-glucose transport via ABC system (periplasm) | ATP [cytosol] + D-Glucose [periplasm] + H2O [cytosol] → D-Glucose [cytosol] + ADP [cytosol] + H+ [cytosol] + Phosphate [cytosol] | several | 3.6.3.17 | UMNK88_2694 and UMNK88_2695 and UMNK88_2693 | -
D-glucose transport via PEP:Pyr PTS (periplasm) | Phosphoenolpyruvate [cytosol] + D-Glucose [periplasm] → D-Glucose 6-phosphate [cytosol] + Pyruvate [cytosol] | several | - | (UMNK88_3019 and UMNK88_2080 and UMNK88_3017 and UMNK88_3018) or (UMNK88_3019 and UMNK88_1371 and UMNK88_3017 and UMNK88_3018) or (UMNK88_2287 and UMNK88_2288 and UMNK88_2289 and UMNK88_3017 and UMNK88_3018) | -
D-glucose transport in via proton symport (periplasm) | H+ [periplasm] + D-Glucose [periplasm] → D-Glucose [cytosol] + H+ [cytosol] | several | - | UMNK88_3639 | -
L-glutamine transport via ABC system (periplasm) | L-Glutamine [periplasm] + ATP [cytosol] + H2O [cytosol] → ADP [cytosol] + L-Glutamine [cytosol] + H+ [cytosol] + Phosphate [cytosol] | several | 3.6.3.21 | UMNK88_851 and UMNK88_850 and UMNK88_849 | -
L-glutamate transport via ABC system (periplasm) | L-Glutamate [periplasm] + ATP [cytosol] + H2O [cytosol] → L-Glutamate [cytosol] + ADP [cytosol] + H+ [cytosol] + Phosphate [cytosol] | several | 3.6.3.21 | UMNK88_692 and UMNK88_691 and UMNK88_690 and UMNK88_689 | -
4-aminobutyrate/glutamate antiport (periplasm) | L-Glutamate [periplasm] + 4-Aminobutanoate [cytosol] ⇌ L-Glutamate [cytosol] + 4-Aminobutanoate [periplasm] | several | - | UMNK88_1897 | -
4-aminobutyrate transport in via proton symport (periplasm) | H+ [periplasm] + 4-Aminobutanoate [periplasm] → 4-Aminobutanoate [cytosol] + H+ [cytosol] | several | - | UMNK88_3332 | -
L-glutamate transport via proton symport, reversible (periplasm) | H+ [periplasm] + L-Glutamate [periplasm] ⇌ L-Glutamate [cytosol] + H+ [cytosol] | several | - | UMNK88_4939 | -
Na+/glutamate symport (periplasm) | Sodium [periplasm] + L-Glutamate [periplasm] → L-Glutamate [cytosol] + Sodium [cytosol] | several | - | UMNK88_4458 | -
Glyceraldehyde facilitated diffusion (periplasm) | D-Glyceraldehyde [periplasm] ⇌ D-Glyceraldehyde [cytosol] | several | - | UMNK88_4764 | -
Glycine betaine transport via ABC system (periplasm) | ATP [cytosol] + H2O [cytosol] + Glycine betaine [periplasm] → Glycine betaine [cytosol] + ADP [cytosol] + H+ [cytosol] + Phosphate [cytosol] | several | - | UMNK88_2671 and UMNK88_2672 and UMNK88_2673 and UMNK88_2674 | -
Glycine betaine transport via proton symport (periplasm) | H+ [periplasm] + Glycine betaine [periplasm] → Glycine betaine [cytosol] + H+ [cytosol] | several | - | yeaV or UMNK88_4975 | -
sn-Glycerol 2-phosphate transport via ABC system (periplasm) | ATP [cytosol] + Glycerol 2-phosphate [periplasm] + H2O [cytosol] → Glycerol 2-phosphate [cytosol] + ADP [cytosol] + H+ [cytosol] + Phosphate [cytosol] | several | - | UMNK88_4220 and UMNK88_4221 and UMNK88_4218 and UMNK88_4219 | -
sn-Glycerol 3-phosphate transport via ABC system (periplasm) | ATP [cytosol] + Glycerol 3-phosphate [periplasm] + H2O [cytosol] → Glycerol 3-phosphate [cytosol] + ADP [cytosol] + H+ [cytosol] + Phosphate [cytosol] | several | 3.6.3.20 | UMNK88_4220 and UMNK88_4221 and UMNK88_4218 and UMNK88_4219 | -
Glycerol-3-phosphate : phosphate antiporter (periplasm) | Glycerol 3-phosphate [periplasm] + Phosphate [cytosol] → Phosphate [periplasm] + Glycerol 3-phosphate [cytosol] | several | - | UMNK88_2789 | -
D-glycerate transport via proton symport, reversible (periplasm) | (R)-Glycerate [periplasm] + H+ [periplasm] ⇌ (R)-Glycerate [cytosol] + H+ [cytosol] | several | - | UMNK88_3472 or UMNK88_3883 | -
glycolate transport via proton symport, reversible (periplasm) | H+ [periplasm] + Glycolate [periplasm] ⇌ Glycolate [cytosol] + H+ [cytosol] | several | - | UMNK88_3724 | -
glycolate transport via sodium symport (periplasm) | Sodium [periplasm] + Glycolate [periplasm] → Glycolate [cytosol] + Sodium [cytosol] | several | - | UMNK88_4927 | -
glycerol transport via channel (periplasm) | Glycerol [cytosol] ⇌ Glycerol [periplasm] | several | - | UMNK88_4764 (can also be spontaneous) | -
glycine transport in via proton symport (periplasm) | H+ [periplasm] + Glycine [periplasm] → H+ [cytosol] + Glycine [cytosol] | several | - | UMNK88_5155 or yeaV | -
glycine reversible transport via proton symport (periplasm) | H+ [periplasm] + Glycine [periplasm] ⇌ Glycine [cytosol] + H+ [cytosol] | several | - | - | -
glycine transport in via sodium symport (periplasm) | Sodium [periplasm] + Glycine [periplasm] → Glycine [cytosol] + Sodium [cytosol] | several | - | UMNK88_6 | -
guanosine transport in via proton symport (periplasm) | H+ [periplasm] + Guanosine [periplasm] → Guanosine [cytosol] + H+ [cytosol] | several | - | UMNK88_3663 | -
guanine transport in via proton symport (periplasm) | H+ [periplasm] + Guanine [periplasm] → Guanine [cytosol] + H+ [cytosol] | several | - | UMNK88_4459 | -
Guanine transport via diffusion (periplasm) | Guanine [periplasm] ⇌ Guanine [cytosol] | several | - | - | -
H2O transport via diffusion (periplasm) | H2O [periplasm] ⇌ H2O [cytosol] | several | - | UMNK88_971 (can also be spontaneous) | -
h2s transport (periplasm) | Hydrogen sulfide [cytosol] → Hydrogen sulfide [periplasm] | several | - | none (spontaneous) | -
hydrogen transport diffusion (periplasm) | H2 [periplasm] ⇌ H2 [cytosol] | several | - | none (spontaneous) | -
3-hydroxycinnamic acid transport via proton symport, reversible (periplasm) | H+ [periplasm] + 3-hydroxycinnamic acid [periplasm] ⇌ 3-hydroxycinnamic acid [cytosol] + H+ [cytosol] | several | - | UMNK88_403 | -